folate polyglutamylation in an organism or community that the file does not name
Subsystem of Fischerella-sp-NIES-3754 (paromita98/RECONSTRUCTION-OF-GENOME-SCALE-METABOLIC-MODEL), a genome-scale metabolic model of an organism or community that the file does not name. It holds 7 reactions and 2 genes.

reaction | equation | compartment | EC | gene rule | PMID
7,8-dihydropteroate:L-glutamate ligase (ADP-forming) | ATP + L-Glutamate + Dihydropteroate => Phosphate + H+ + ADP + Dihydrofolate | cytosol | 6.3.2.12 | NZ_AP017305_1_3731078_3732403 | -
Tetrahydrofolate:L-glutamate gamma-ligase (ADP-forming) | ATP + L-Glutamate + Tetrahydrofolate => Phosphate + H+ + ADP + THF-L-glutamate | cytosol | 6.3.2.17 | - | -
Formate:tetrahydrofolate ligase (ADP-forming) | ATP + Formate + Tetrahydrofolate => Phosphate + ADP + 10-Formyltetrahydrofolate | cytosol | 6.3.4.3 | - | -
10-Formyltetrahydrofolate:L-glutamate ligase (ADP-forming) | ATP + L-Glutamate + 10-Formyltetrahydrofolate => Phosphate + H+ + ADP + 10-Formyl-THF-L-glutamate | cytosol | 6.3.2.12 | NZ_AP017305_1_3731078_3732403 | -
10-Formyltetrahydrofolyl L-glutamate:L-glutamate gamma-ligase (ADP-forming) | ATP + L-Glutamate + 10-Formyl-THF-L-glutamate => Phosphate + H+ + ADP + 10-Formyl-THF-polyglutamate | cytosol | 6.3.2.17 | - | -
5,10-Methylenetetrahydrofolate:glycine hydroxymethyltransferase | H2O + Glycine + 5-10-Methylenetetrahydrofolate <=> L-Serine + Tetrahydrofolate | cytosol | 2.1.2.1 | NZ_AP017305_1_3370246_3371526 | -
5,10-methylenetetrahydromethanopterin:glycine hydroxymethyltransferase | L-Serine + H4MPT => H2O + Glycine + 5,10-Methylenetetrahydromethanopterin | cytosol | 2.1.2.1 | NZ_AP017305_1_3370246_3371526 | - Closed in the default model.

Genes: NZ_AP017305_1_3370246_3371526, NZ_AP017305_1_3731078_3732403